One subsystem of 36834.0 (lanl/friendlyNets), a genome-scale metabolic model of Clostridium celatum: 24 reactions and 18 genes.
The model file names no subsystems; reactions are grouped by the subsystem or pathway that their identifiers have in BiGG, VMH, KEGG or MetaCyc, so a group may be only a fragment of its pathway.

1. ATP:cob(I)yrinic acid-a,c-diamide Cobeta-adenosyltransferase, EC 2.5.1.17
   Cob(I)yrinate diamide + ATP + H+ → Triphosphate + Adenosyl cobyrinate diamide  (cytosol)
   Genes: MCE9656875.1

2. adenosylcobyric acid synthase (glutamine-hydrolysing), EC 6.3.5.10
   4 H2O + 4 ATP + 4 L-Glutamine + Adenosyl cobyrinate diamide → 4 ADP + 4 Phosphate + 4 L-Glutamate + 4 H+ + Adenosylcobyric acid  (cytosol)
   Genes: MCE9655217.1

3. L-Glutamate:tRNA(Glu) ligase (AMP-forming), EC 6.1.1.17, 6.1.1.24
   tRNA-Glu + ATP + L-Glutamate → L-Glutamyl-tRNA-Glu + PPi + AMP + H+  (cytosol)
   Genes: MCE9654890.1 or MCE9654890.1

4. L-glutamate-semialdehyde: NADP+ oxidoreductase(L-glutamyl-tRNA(Glu)-forming), EC 1.2.1.70
   NADPH + H+ + L-Glutamyl-tRNA-Glu ⇌ NADP + L-Glutamate1-semialdehyde + tRNA-Glu  (cytosol)
   Genes: MCE9656011.1

5. (S)-4-Amino-5-oxopentanoate 4,5-aminomutase, EC 5.4.3.8
   5-Aminolevulinate ⇌ L-Glutamate1-semialdehyde  (cytosol)
   Genes: MCE9656016.1

6. adenosylcobyric acid:(R)-1-aminopropan-2-yl phosphate ligase, EC 6.3.1.10
   (R)-1-Aminopropan-2-yl phosphate + Adenosylcobyric acid + ATP → Adenosyl cobinamide phosphate + ADP + Phosphate + H+  (cytosol)
   Genes: MCE9655223.1

7. Adenosyl cobinamide phosphate guanyltransferase, EC 2.7.7.62
   GTP + Adenosyl cobinamide phosphate → Adenosylcobinamide-GDP + PPi + H+  (cytosol)
   Genes: MCE9655227.1

8. Adenosylcobalamin 5'-phosphate synthase, EC 2.7.8.26
   alpha-Ribazole + Adenosylcobinamide-GDP ⇌ Calomide + H+ + GMP  (cytosol)
   Genes: MCE9655226.1

9. adenosylcobyric acid:(R)-1-aminopropan-2-ol ligase (ADP-forming), EC 6.3.1.10
   1-Aminopropan-2-ol + ATP + Adenosylcobyric acid → ADP + Phosphate + H+ + Adenosyl cobinamide  (cytosol)
   Genes: MCE9655223.1

10. Adenosyl cobinamide kinase, EC 2.7.1.156
   Adenosyl cobinamide + ATP → ADP + H+ + Adenosyl cobinamide phosphate  (cytosol)
   Genes: MCE9655227.1

11. rxn04413, EC 2.7.1.156
   GTP + Adenosyl cobinamide → GDP + H+ + Adenosyl cobinamide phosphate  (cytosol)
   Genes: MCE9655227.1

12. 5-aminolevulinate hydro-lyase (adding 5-aminolevulinate and cyclizing; porphobilinogen-forming), EC 4.2.1.24
   2 5-Aminolevulinate → 2 H2O + H+ + Porphobilinogen  (cytosol)
   Genes: MCE9656015.1

13. porphobilinogen:(4-[2-carboxyethyl]-3-[carboxymethyl]pyrrol-2-yl)methyltransferase (hydrolysing), EC 2.5.1.61, 4.3.1.8
   4 Porphobilinogen + H2O → Hydroxymethylbilane + 4 NH3  (cytosol)
   Genes: MCE9656013.1

14. Hydroxymethylbilane hydro-lyase(cyclizing), EC 4.2.1.75
   Hydroxymethylbilane ⇌ UroporphyrinogenIII + H2O  (cytosol)
   Genes: MCE9656014.1

15. S-Adenosyl-L-methionine:uroporphyrin-III C-methyltransferase, EC 1.3.1.76
   Precorrin 2 + NAD ⇌ Sirohydrochlorin + NADH + 2 H+  (cytosol)
   Genes: MCE9656012.1

16. sirohydrochlorin cobalt-lyase, EC 4.99.1.3
   Co2+ + Sirohydrochlorin ⇌ Cobalt-precorrin 2 + 2 H+  (cytosol)
   Genes: MCE9656017.1

17. S-Adenosyl-L-methionine:uroporphyrin-III C-methyltransferase, EC 4.99.1.4
   Siroheme + 2 H+ ⇌ Sirohydrochlorin + Fe2+  (cytosol)
   Genes: MCE9656012.1

18. L-threonine-O-3-phosphate carboxy-lyase, EC 4.1.1.81
   L-Threonine phosphate + H+ → CO2 + (R)-1-Aminopropan-2-yl phosphate  (cytosol)
   Genes: MCE9655222.1

19. cob(I)alamin:NAD+ oxidoreductase, EC 1.16.1.4
   NAD + H+ + 2 Cbl ⇌ 2 Vitamin B12r + NADH  (cytosol)
   Genes: MCE9656581.1

20. ATP:cobinamide Cobeta-adenosyltransferase, EC 2.5.1.17
   Cobinamide + ATP + H+ → Triphosphate + Adenosyl cobinamide  (cytosol)
   Genes: MCE9656875.1

21. ATP:cob(I)alamin Co-beta-adenosyltransferase, EC 2.5.1.17
   ATP + Cbl → Calomide + Triphosphate  (cytosol)
   Genes: MCE9656875.1

22. cobyrinate:L-glutamine amido-ligase (ADP-forming), EC 6.3.5.11
   Cobyrinate + 2 H2O + 2 ATP + 2 L-Glutamine → Cob(II)yrinate diamide + 2 ADP + 2 Phosphate + 2 L-Glutamate + 2 H+  (cytosol)
   Genes: MCE9655096.1

23. Nicotinate-nucleotide:dimethylbenzimidazole phospho-D-ribosyltransferase, EC 2.4.2.21
   Dimethylbenzimidazole + Nicotinate ribonucleotide ⇌ H+ + Niacin + alpha-Ribazole 5'-phosphate  (cytosol)
   Genes: MCE9655228.1

24. alpha-ribazole 5-phosphate phosphatase, EC 3.1.3.73
   alpha-Ribazole 5'-phosphate + H2O → alpha-Ribazole + Phosphate  (cytosol)
   Genes: MCE9655224.1

Genes: MCE9655223.1, MCE9656013.1, MCE9656014.1, MCE9656875.1, MCE9654890.1, MCE9656015.1, MCE9656012.1, MCE9655222.1, MCE9655227.1, MCE9656016.1, MCE9655217.1, MCE9656581.1, MCE9656017.1, MCE9655224.1, MCE9655226.1, MCE9655096.1, MCE9655228.1, MCE9656011.1

Subsystem: Porphyrin and chlorophyll metabolism